Glycerophospholipid metabolism in an organism or community that the file does not name
Subsystem of ModelinRefCondition_sqdg181_c (bgoli/cbmpy-dev), a genome-scale metabolic model of an organism or community that the file does not name. It holds 24 reactions.
The model file names no subsystems; reactions are grouped by the subsystem or pathway that their identifiers have in BiGG, VMH, KEGG or MetaCyc, so a group may be only a fragment of its pathway.

reaction | equation | compartment | EC | gene rule | PMID
G3PAT161: glycerol-3-phosphate acyltransferase (C16_1) | cis-hexadec-9-enoyl-[acyl-carrier protein] (n-C16_1) + Glycerol 3-phosphate => acyl carrier protein + 1-hexadec-9-enoyl-sn-glycerol 3-phosphate | cytosol | 2.3.1.15 | - | -
AGPAT161: 1-hexadec-7-enoyl-sn-glycerol 3-phosphate O-acyltransferase (n-C16_1) | cis-hexadec-9-enoyl-[acyl-carrier protein] (n-C16_1) + 1-hexadec-9-enoyl-sn-glycerol 3-phosphate => acyl carrier protein + 1,2-dihexadec-9-enoyl-sn-glycerol 3-phosphate | cytosol | 2.3.1.51 | - | -
PAPA161: Phosphatidate phosphatase (n-C16_1) | H2O + 1,2-dihexadec-9-enoyl-sn-glycerol 3-phosphate => Phosphate + 1,2-Diacyl-sn-glycerol (dihexadec-9-enoyl, n-C16_1) | cytosol | - | - | -
DASYN161: CDP-diacylglycerol synthetase (n-C16_1) | H+ + 1,2-dihexadec-9-enoyl-sn-glycerol 3-phosphate + CTP => Diphosphate + CDP-1,2-dihexadec-9-enoylglycerol | cytosol | 2.7.7.41 | - | -
PGSA161: Phosphatidylglycerol synthase (n-C16_1) | CDP-1,2-dihexadec-9-enoylglycerol + Glycerol 3-phosphate => H+ + CMP + Phosphatidylglycerophosphate (dihexadec-9-enoyl, n-C16_1) | cytosol | 2.7.8.5 | - | -
PGPP161: phosphatidylglycerol phosphate phosphatase (n-C16_1) | H2O + Phosphatidylglycerophosphate (dihexadec-9-enoyl, n-C16_1) => Phosphate + Phosphatidylglycerol (dihexadec-9-enoyl, n-C16_1) | cytosol | 3.1.3.27 | - | -
G3PAT160: glycerol-3-phosphate acyltransferase (C16_0) | Palmitoyl-ACP (n-C16_0ACP) + Glycerol 3-phosphate => acyl carrier protein + 1-hexadecanoyl-sn-glycerol 3-phosphate | cytosol | 2.3.1.15 | - | -
AGPAT160: 1-hexadecanoyl-sn-glycerol 3-phosphate O-acyltransferase (n-C16_0) | Palmitoyl-ACP (n-C16_0ACP) + 1-hexadecanoyl-sn-glycerol 3-phosphate => acyl carrier protein + 1,2-dihexadecanoyl-sn-glycerol 3-phosphate | cytosol | 2.3.1.51 | - | -
DASYN160: CDP-diacylglycerol synthetase (n-C16_0) | H+ + 1,2-dihexadecanoyl-sn-glycerol 3-phosphate + CTP => Diphosphate + CDP-1,2-dihexadecanoylglycerol | cytosol | 2.7.7.41 | - | -
PGSA160: Phosphatidylglycerol synthase (n-C16_0) | CDP-1,2-dihexadecanoylglycerol + Glycerol 3-phosphate => H+ + CMP + Phosphatidylglycerophosphate (dihexadecanoyl, n-C16_0) | cytosol | 2.7.8.5 | - | -
PGPP160: phosphatidylglycerol phosphate phosphatase (n-C16_0) | H2O + Phosphatidylglycerophosphate (dihexadecanoyl, n-C16_0) => Phosphate + Phosphatidylglycerol (dihexadecanoyl, n-C16_0) | cytosol | 3.1.3.27 | - | -
PAPA160: Phosphatidate phosphatase (n-C16_0) | H2O + 1,2-dihexadecanoyl-sn-glycerol 3-phosphate => Phosphate + 1,2-Diacyl-sn-glycerol (dihexadecanoyl, n-C16_0) | cytosol | 3.1.3.4 | - | -
G3PAT181: glycerol-3-phosphate acyltransferase (C18_1) | cis-octadec-11-enoyl-[acyl-carrier protein] (n-C18_1) + Glycerol 3-phosphate => acyl carrier protein + 1-octadec-11-enoyl-sn-glycerol 3-phosphate | cytosol | 2.3.1.15 | - | -
AGPAT181: 1-octadec-7-enoyl-sn-glycerol 3-phosphate O-acyltransferase (n-C18_1) | 1-octadec-11-enoyl-sn-glycerol 3-phosphate + cis-octadec-11-enoyl-[acyl-carrier protein] (n-C18_1) => acyl carrier protein + 1,2-dioctadec-11-enoyl-sn-glycerol 3-phosphate | cytosol | 2.3.1.51 | - | -
DASYN181: CDP-diacylglycerol synthetase (n-C18_1) | H+ + 1,2-dioctadec-11-enoyl-sn-glycerol 3-phosphate + CTP => Diphosphate + CDP-1,2-dioctadec-11-enoylglycerol | cytosol | 2.7.7.41 | - | -
PGSA181: Phosphatidylglycerol synthase (n-C18_1) | CDP-1,2-dioctadec-11-enoylglycerol + Glycerol 3-phosphate => H+ + CMP + Phosphatidylglycerophosphate (dioctadec-11-enoyl, n-C18_1) | cytosol | 2.7.8.5 | - | -
PGPP181: phosphatidylglycerol phosphate phosphatase (n-C18_1) | H2O + Phosphatidylglycerophosphate (dioctadec-11-enoyl, n-C18_1) => Phosphate + Phosphatidylglycerol (dioctadec-enoyl, n-C18_1) | cytosol | 3.1.3.27 | - | -
PAPA181: Phosphatidate phosphatase (n-C18_1) | H2O + 1,2-dioctadec-11-enoyl-sn-glycerol 3-phosphate => Phosphate + 1,2-Diacyl-sn-glycerol (dioctadec-11-enoyl, n-C18_1) | cytosol | - | - | -
G3PAT180: glycerol-3-phosphate acyltransferase (C18_0) | Octadecanoyl-ACP (n-C18_0ACP) + Glycerol 3-phosphate => acyl carrier protein + 1-octadecanoyl-sn-glycerol 3-phosphate | cytosol | 2.3.1.15 | - | -
AGPAT180: 1-octadecanoyl-sn-glycerol 3-phosphate O-acyltransferase (n-C18_0) | 1-octadecanoyl-sn-glycerol 3-phosphate + Octadecanoyl-ACP (n-C18_0ACP) => acyl carrier protein + 1,2-dioctadecanoyl-sn-glycerol 3-phosphate | cytosol | 2.3.1.51 | - | -
PAPA180: Phosphatidate phosphatase (n-C18_0) | H2O + 1,2-dioctadecanoyl-sn-glycerol 3-phosphate => Phosphate + 1,2-Diacyl-sn-glycerol (dioctadecanoyl, n-C18_0) | cytosol | - | - | -
DASYN180: CDP-diacylglycerol synthetase (n-C18_0) | H+ + 1,2-dioctadecanoyl-sn-glycerol 3-phosphate + CTP => Diphosphate + CDP-1,2-dioctadecanoylglycerol | cytosol | 2.7.7.41 | - | -
PGSA180: Phosphatidylglycerol synthase (n-C18_0) | CDP-1,2-dioctadecanoylglycerol + Glycerol 3-phosphate => H+ + CMP + Phosphatidylglycerophosphate (dioctadecanoyl, n-C18_0) | cytosol | 2.7.8.5 | - | -
PGPP180: phosphatidylglycerol phosphate phosphatase (n-C18_0) | H2O + Phosphatidylglycerophosphate (dioctadecanoyl, n-C18_0) => Phosphate + Phosphatidylglycerol (dioctadecanoyl, n-C18_0) | cytosol | 3.1.3.27 | - | -